Cardiolipin Biosynthesis CL(i-14:0/i-17:0/a-15:0/a-25:0) (SMP0063305, PW064264)

Organism: Homo sapiens
Category: Disease

Summary
Cardiolipin (CL) is an important component of the inner mitochondrial membrane where it constitutes about 20% of the total lipid composition. It is essential for the optimal function of numerous enzymes that are involved in mitochondrial energy metabolism. (Wikipedia) Cardiolipin biosynthesis occurs mainly in the mitochondria, but there also exists an alternative synthesis route for CDP-diacylglycerol that takes place in the endoplasmic reticulum. This second route may supplement this pathway. All membrane-localized enzymes are coloured dark green in the image. First, dihydroxyacetone phosphate (or glycerone phosphate) from glycolysis is used by the cytosolic enzyme glycerol-3-phosphate dehydrogenase [NAD(+)] to synthesize sn-glycerol 3-phosphate. Second, the mitochondrial outer membrane enzyme glycerol-3-phosphate acyltransferase esterifies an acyl-group to the sn-1 position of sn-glycerol 3-phosphate to form 1-acyl-sn-glycerol 3-phosphate (lysophosphatidic acid or LPA). Third, the enzyme 1-acyl-sn-glycerol-3-phosphate acyltransferase converts LPA into phosphatidic acid (PA or 1,2-diacyl-sn-glycerol 3-phosphate) by esterifying an acyl-group to the sn-2 position of the glycerol backbone. PA is then transferred to the inner mitochondrial membrane to continue cardiolipin synthesis. Fourth, magnesium-dependent phosphatidate cytidylyltransferase catalyzes the conversion of PA into CDP-diacylglycerol. Fifth, CDP-diacylglycerol--glycerol-3-phosphate 3-phosphatidyltransferase synthesizes phosphatidylglycerophosphate (PGP). Sixth, phosphatidylglycerophosphatase and protein-tyrosine phosphatase dephosphorylates PGP to form phosphatidylglycerol (PG). Last, cardiolipin synthase catalyzes the synthesis of cardiolipin by transferring a phosphatidyl group from a second CDP-diacylglycerol to PG. It requires a divalent metal cation cofactor. Newly synthesized cardiolipins undergo remodeling, a process carried out by the enzyme tafazzin. A mutated tafazzin gene disrupts this post-synthetic remodeling and causes Barth syndrome (BTHS), an X-linked human disease (PMID: 16973164). BTHS patients seem to lack acyl specificity and consequently, many potential cardiolipin species can exist (PMID: 16226238).

Proteins
Phosphatidate cytidylyltransferase 2 (CDS2, O95674); Cardiolipin synthase (CRLS1, Q9UJA2); CDP-diacylglycerol--glycerol-3-phosphate 3-phosphatidyltransferase, mitochondrial (PGS1, Q32NB8); Glycerol-3-phosphate acyltransferase 1, mitochondrial (GPAM, Q9HCL2); Glycerol-3-phosphate dehydrogenase [NAD(+)], cytoplasmic (GPD1, P21695); Phosphatidylglycerophosphatase and protein-tyrosine phosphatase 1 (PTPMT1, Q8WUK0); 1-acyl-sn-glycerol-3-phosphate acyltransferase epsilon (AGPAT5, Q9NUQ2)

Metabolites
CDP-DG(a-15:0/a-25:0); CDP-DG(i-14:0/i-17:0); CL(i-14:0/i-17:0/a-15:0/a-25:0); Coenzyme A; Cytidine monophosphate; Cytidine triphosphate; Dihydroxyacetone phosphate; Glycerol 3-phosphate; Hydrogen Ion; Isoheptadecanoyl-CoA; Isotetradecanoyl-CoA; LPA(i-14:0/0:0); NAD; NADH; PA(i-14:0/i-17:0); PG(i-14:0/i-17:0); PGP(i-14:0/i-17:0); Phosphate; Pyrophosphate; Water

Reactions
1. NADH + Dihydroxyacetone phosphate + Hydrogen Ion => NAD + Glycerol 3-phosphate; enzyme: Glycerol-3-phosphate dehydrogenase [NAD(+)], cytoplasmic (GPD1)
2. Isotetradecanoyl-CoA + Glycerol 3-phosphate => Coenzyme A + LPA(i-14:0/0:0); enzyme: Glycerol-3-phosphate acyltransferase 1, mitochondrial (GPAM)
3. LPA(i-14:0/0:0) + Isoheptadecanoyl-CoA => Coenzyme A + PA(i-14:0/i-17:0); enzyme: 1-acyl-sn-glycerol-3-phosphate acyltransferase epsilon (AGPAT5)
4. Cytidine triphosphate + PA(i-14:0/i-17:0) => CDP-DG(i-14:0/i-17:0) + Pyrophosphate; enzyme: Phosphatidate cytidylyltransferase 2 (CDS2); EC 2.7.7.41
5. CDP-DG(i-14:0/i-17:0) + Glycerol 3-phosphate => Cytidine monophosphate + PGP(i-14:0/i-17:0); enzyme: CDP-diacylglycerol--glycerol-3-phosphate 3-phosphatidyltransferase, mitochondrial (PGS1); EC 2.7.8.5
6. PGP(i-14:0/i-17:0) + Water => PG(i-14:0/i-17:0) + Phosphate; enzyme: Phosphatidylglycerophosphatase and protein-tyrosine phosphatase 1 (PTPMT1)
7. CDP-DG(a-15:0/a-25:0) + PG(i-14:0/i-17:0) => Cytidine monophosphate + CL(i-14:0/i-17:0/a-15:0/a-25:0); enzyme: Cardiolipin synthase (CRLS1)

Linked pathways
Glycolysis via Dihydroxyacetone phosphate

References
PMID 16678169, PMID 21173190, PMID 22409430, PMID 18238778, PMID 16460752, PMID 24549054, PMID 7772607, PMID 14702039, PMID 17974005